Arginine and proline metabolism in Streptococcus suis D9
Subsystem of Path2Models BMID000000142756, a genome-scale metabolic model of Streptococcus suis D9. It holds 23 reactions and 15 genes.
The model assigns no subsystems; reactions are grouped by the KEGG pathway of their KEGG reaction, so a group may be only a fragment of its pathway. Arrows are two-way because the pipeline did not curate directions.

reaction | equation | compartment | EC | gene rule | PMID
MNXR32767_i: L-Glutamate:ammonia ligase (ADP-forming) | H(+) + L-glutamine zwitterion + ADP + phosphate <-> NH4(+) + ATP + L-glutamate | intracellular | 6.3.1.2 | SSUD9_0166 | -
MNXR33333_i: L-Glutamate:NADP+ oxidoreductase (deaminating) | H2O + NADP(+) + L-glutamate <-> H(+) + NH4(+) + 2-oxoglutarate + NADPH | intracellular | 1.4.1.13, 1.4.1.2, 1.4.1.3, 1.4.1.4 | SSUD9_0274 | -
MNXR32818_i: L-glutamate:NAD+ oxidoreductase (deaminating) | H2O + NAD(+) + L-glutamate <-> H(+) + NADH(2-) + NH4(+) + 2-oxoglutarate | intracellular | 1.4.1.2, 1.4.1.3, 1.4.1.4 | SSUD9_0274 | -
MNXR4062_i: L-Proline:NAD+ 5-oxidoreductase | H(+) + H(+) + NADH(2-) + (S)-1-pyrroline-5-carboxylate <-> L-proline + NAD(+) | intracellular | 1.5.1.2, 1.5.99.8 | SSUD9_0735 | -
MNXR3011_i: trans-4-Hydroxy-L-proline:NAD+ 5-oxidoreductase | H(+) + H(+) + NADH(2-) + 1-pyrroline-3-hydroxy-5-carboxylate <-> NAD(+) + trans-4-hydroxy-L-proline zwitterion | intracellular | 1.5.1.12, 1.5.1.2 | SSUD9_0735 | -
MNXR3012_i: trans-4-Hydroxy-L-proline:NADP+ 5-oxidoreductase | H(+) + H(+) + NADPH + 1-pyrroline-3-hydroxy-5-carboxylate <-> NADP(+) + trans-4-hydroxy-L-proline zwitterion | intracellular | 1.5.1.12, 1.5.1.2 | SSUD9_0735 | -
MNXR59472_i: trans-4-Hydroxy-L-proline:(acceptor) oxidoreductase | H(+) + FADH2 + 1-pyrroline-3-hydroxy-5-carboxylate <-> trans-4-hydroxy-L-proline zwitterion + FAD | intracellular | 1.5.-.-, 1.5.1.12, 1.5.99.8 | SSUD9_0735 | -
MNXR55820_i: L-Proline:NADP+ 5-oxidoreductase | 2 H(+) + (S)-1-pyrroline-5-carboxylate + NADPH <-> L-proline + NADP(+) | intracellular | 1.5.1.2 | SSUD9_0735 | -
MNXR2454_i: L-glutamate-5-semialdehyde:NADP+ 5-oxidoreductase (phosphorylating) | H(+) + L-gamma-glutamyl phosphate(2-) + NADPH <-> L-glutamic 5-semialdehyde zwitterion + NADP(+) + phosphate | intracellular | 1.2.1.41 | SSUD9_0734 | -
MNXR7577_i: L-Arginine,NADPH:oxygen oxidoreductase (nitric-oxide-forming) | 4 H2O + 2 L-citrulline zwitterion + 2 nitric oxide + 3 NADP(+) <-> H(+) + 4 dioxygen + 3 NADPH + 2 L-argininium(1+) | intracellular | 1.14.13.165, 1.14.13.39 | SSUD9_0788 | -
MNXR782_i: 2-(Nomega-L-arginino)succinate arginine-lyase (fumarate-forming) | L-argininium(1+) + fumarate(2-) <-> (N(omega)-L-arginino)succinate(1-) | intracellular | 4.3.2.1 | SSUD9_2042 | -
MNXR783_i: L-Citrulline:L-aspartate ligase (AMP-forming) | H(+) + diphosphate(3-) + AMP + (N(omega)-L-arginino)succinate(1-) <-> L-citrulline zwitterion + ATP + L-aspartate(1-) | intracellular | 6.3.4.5 | SSUD9_2043 | -
MNXR3940_i: Carbamoyl-phosphate:L-ornithine carbamoyltransferase | H(+) + L-citrulline zwitterion + phosphate <-> L-ornithinium(1+) + carbamoyl phosphate(2-) | intracellular | 2.1.3.3 | SSUD9_0790 | -
MNXR1064_i: ATP:carbamate phosphotransferase | 2 H(+) + carbamoyl phosphate(2-) + ADP <-> CO(2) + NH4(+) + ATP | intracellular | 2.7.2.2 | SSUD9_0791 | -
MNXR6370_i: Carbon-dioxide:ammonia ligase (ADP-forming,carbamate-phosphorylating) | 3 H(+) + carbamoyl phosphate(2-) + 2 ADP + phosphate <-> CO(2) + NH4(+) + H2O + 2 ATP | intracellular | 6.3.4.16 | SSUD9_0791 | -
MNXR55041_i: 4-Guanidinobutanamide amidohydrolase | H2O + 4-guanidiniumylbutanamide(1+) <-> 4-guanidinobutanoic acid zwitterion + NH4(+) | intracellular | 3.5.1.4 | SSUD9_0333 | -
MNXR777_i: L-Arginine iminohydrolase | H2O + L-argininium(1+) <-> NH4(+) + L-citrulline zwitterion | intracellular | 3.5.3.15, 3.5.3.6 | SSUD9_0788 | -
MNXR32746_i: L-Glutamine amidohydrolase | H2O + L-glutamine zwitterion <-> NH4(+) + L-glutamate | intracellular | 1.4.1.13, 1.4.7.1, 3.5.1.2, 3.5.1.38, 4.3.3.6, 6.3.5.4, 6.3.5.5 | SSUD9_0166 | -
MNXR32778_i: ATP:L-glutamate 5-phosphotransferase | ATP + L-glutamate <-> L-gamma-glutamyl phosphate(2-) + ADP | intracellular | 2.7.2.11 | SSUD9_0733 | -
MNXR56693_i: L-proline:(acceptor) oxidoreductase | H(+) + AH2 + (S)-1-pyrroline-5-carboxylate <-> L-proline + an oxidized electron acceptor | intracellular | 1.5.99.8 | SSUD9_0735 | -
MNXR56317_i: D-4-Hydroxy-2-oxoglutarate glyoxylate-lyase | pyruvate + glyoxylate <-> D-4-hydroxy-2-oxoglutarate | intracellular | 4.1.1.3, 4.1.2.14, 4.1.3.16 | SSUD9_1325 or SSUD9_1378 | -
MNXR4515_i: acetyl-CoA:putrescine N-acetyltransferase | H(+) + N-acetylputrescinium + CoA <-> putrescine + acetyl-CoA(4-) | intracellular | 2.3.1.57 | SSUD9_0398 or SSUD9_0507 | -
MNXR6538_i: N-Acetylputrescine acetylhydrolase | putrescine + acetate <-> N-acetylputrescinium + H2O | intracellular | 3.5.1.62 | SSUD9_0398 or SSUD9_0507 | -

Genes: SSUD9_0791, SSUD9_2043, SSUD9_2042, SSUD9_0274, SSUD9_0166, SSUD9_0790, SSUD9_0735, SSUD9_1325, SSUD9_1378, SSUD9_0333, SSUD9_0733, SSUD9_0734, SSUD9_0398, SSUD9_0507, SSUD9_0788